Cardiolipin Biosynthesis CL(i-12:0/i-22:0/a-13:0/a-15:0) (SMP0054314, PW055222)

Organism: Homo sapiens
Category: Disease

Summary
Cardiolipin (CL) is an important component of the inner mitochondrial membrane where it constitutes about 20% of the total lipid composition. It is essential for the optimal function of numerous enzymes that are involved in mitochondrial energy metabolism. (Wikipedia) Cardiolipin biosynthesis occurs mainly in the mitochondria, but there also exists an alternative synthesis route for CDP-diacylglycerol that takes place in the endoplasmic reticulum. This second route may supplement this pathway. All membrane-localized enzymes are coloured dark green in the image. First, dihydroxyacetone phosphate (or glycerone phosphate) from glycolysis is used by the cytosolic enzyme glycerol-3-phosphate dehydrogenase [NAD(+)] to synthesize sn-glycerol 3-phosphate. Second, the mitochondrial outer membrane enzyme glycerol-3-phosphate acyltransferase esterifies an acyl-group to the sn-1 position of sn-glycerol 3-phosphate to form 1-acyl-sn-glycerol 3-phosphate (lysophosphatidic acid or LPA). Third, the enzyme 1-acyl-sn-glycerol-3-phosphate acyltransferase converts LPA into phosphatidic acid (PA or 1,2-diacyl-sn-glycerol 3-phosphate) by esterifying an acyl-group to the sn-2 position of the glycerol backbone. PA is then transferred to the inner mitochondrial membrane to continue cardiolipin synthesis. Fourth, magnesium-dependent phosphatidate cytidylyltransferase catalyzes the conversion of PA into CDP-diacylglycerol. Fifth, CDP-diacylglycerol--glycerol-3-phosphate 3-phosphatidyltransferase synthesizes phosphatidylglycerophosphate (PGP). Sixth, phosphatidylglycerophosphatase and protein-tyrosine phosphatase dephosphorylates PGP to form phosphatidylglycerol (PG). Last, cardiolipin synthase catalyzes the synthesis of cardiolipin by transferring a phosphatidyl group from a second CDP-diacylglycerol to PG. It requires a divalent metal cation cofactor. Newly synthesized cardiolipins undergo remodeling, a process carried out by the enzyme tafazzin. A mutated tafazzin gene disrupts this post-synthetic remodeling and causes Barth syndrome (BTHS), an X-linked human disease (PMID: 16973164). BTHS patients seem to lack acyl specificity and consequently, many potential cardiolipin species can exist (PMID: 16226238).

Steps
1. NADH + Dihydroxyacetone phosphate + Hydrogen Ion => NAD + Glycerol 3-phosphate; enzyme: Glycerol-3-phosphate dehydrogenase [NAD(+)], cytoplasmic (GPD1)
2. Isododecanoyl-CoA + Glycerol 3-phosphate => Coenzyme A + LPA(i-12:0/0:0); enzyme: Glycerol-3-phosphate acyltransferase 1, mitochondrial (GPAM)
3. LPA(i-12:0/0:0) + Isodocosanoyl-CoA => Coenzyme A + PA(i-12:0/i-22:0); enzyme: 1-acyl-sn-glycerol-3-phosphate acyltransferase epsilon (AGPAT5)
4. PA(i-12:0/i-22:0) + Cytidine triphosphate => CDP-DG(i-12:0/i-22:0) + Pyrophosphate; enzyme: Phosphatidate cytidylyltransferase 2 (CDS2); EC 2.7.7.41
5. CDP-DG(i-12:0/i-22:0) + Glycerol 3-phosphate => Cytidine monophosphate + PGP(i-12:0/i-22:0); enzyme: CDP-diacylglycerol--glycerol-3-phosphate 3-phosphatidyltransferase, mitochondrial (PGS1); EC 2.7.8.5
6. Water + PGP(i-12:0/i-22:0) => PG(i-12:0/i-22:0) + Phosphate; enzyme: Phosphatidylglycerophosphatase and protein-tyrosine phosphatase 1 (PTPMT1)
7. PG(i-12:0/i-22:0) + CDP-DG(a-13:0/a-15:0) => CL(i-12:0/i-22:0/a-13:0/a-15:0) + Cytidine monophosphate; enzyme: Cardiolipin synthase (CRLS1)

Linked pathways
Glycolysis via Dihydroxyacetone phosphate

Proteins
Phosphatidate cytidylyltransferase 2 (CDS2, O95674); Cardiolipin synthase (CRLS1, Q9UJA2); CDP-diacylglycerol--glycerol-3-phosphate 3-phosphatidyltransferase, mitochondrial (PGS1, Q32NB8); Glycerol-3-phosphate acyltransferase 1, mitochondrial (GPAM, Q9HCL2); Glycerol-3-phosphate dehydrogenase [NAD(+)], cytoplasmic (GPD1, P21695); Phosphatidylglycerophosphatase and protein-tyrosine phosphatase 1 (PTPMT1, Q8WUK0); 1-acyl-sn-glycerol-3-phosphate acyltransferase epsilon (AGPAT5, Q9NUQ2)

Metabolites
CDP-DG(a-13:0/a-15:0); CDP-DG(i-12:0/i-22:0); CL(i-12:0/i-22:0/a-13:0/a-15:0); Coenzyme A; Cytidine monophosphate; Cytidine triphosphate; Dihydroxyacetone phosphate; Glycerol 3-phosphate; Hydrogen Ion; Isodocosanoyl-CoA; Isododecanoyl-CoA; LPA(i-12:0/0:0); NAD; NADH; PA(i-12:0/i-22:0); PG(i-12:0/i-22:0); PGP(i-12:0/i-22:0); Phosphate; Pyrophosphate; Water

References
PMID 16678169, PMID 21173190, PMID 22409430, PMID 18238778, PMID 16460752, PMID 24549054, PMID 7772607, PMID 14702039, PMID 17974005